Methane metabolism in Streptococcus suis (strain 98HAH33)
Subsystem of Path2Models BMID000000141377, a genome-scale metabolic model of Streptococcus suis (strain 98HAH33). It holds 23 reactions and 47 genes.
The model assigns no subsystems; reactions are grouped by the KEGG pathway of their KEGG reaction, so a group may be only a fragment of its pathway. Arrows are two-way because the pipeline did not curate directions.

- D-fructofuranose 1,6-bisphosphate(4-) ⇌ D-glyceraldehyde 3-phosphate + glycerone phosphate in the intracellular. D-fructose-1,6-bisphosphate D-glyceraldehyde-3-phosphate-lyase (glycerone-phosphate-forming) (EC 4.1.2.13), encoded by SSU98_0330 or MetaCyc_GI2E_363_MONOMER.
- H(+) + ADP + glycerone phosphate ⇌ ATP + glycerone in the intracellular. ATP:glycerone phosphotransferase (EC 2.7.1.29), encoded by SSU98_1960 or SSU98_1962 or SSU98_1963 or MetaCyc_GI2E_2018_MONOMER or MetaCyc_GI2E_2019_MONOMER.
- H(+) + D-fructofuranose 1,6-bisphosphate(4-) + ADP ⇌ ATP + beta-D-fructofuranose 6-phosphate(2-) in the intracellular. ATP:D-fructose-6-phosphate 1-phosphotransferase (EC 2.7.1.11), encoded by SSU98_0538 or SSU98_0539 or MetaCyc_GI2E_588_MONOMER or MetaCyc_GI2E_589_MONOMER or MetaCyc_GI2E_590_MONOMER or MetaCyc_GI2E_591_MONOMER.
- H2O + D-fructofuranose 1,6-bisphosphate(4-) ⇌ beta-D-fructofuranose 6-phosphate(2-) + phosphate in the intracellular. D-Fructose-1,6-bisphosphate 1-phosphohydrolase (EC 3.1.3.11), encoded by SSU98_0538 or SSU98_0539.
- 2-oxoglutarate + O-phospho-L-serine ⇌ 3-phospho-hydroxypyruvate + L-glutamate in the intracellular. 3-Phosphoserine:2-oxoglutarate aminotransferase (EC 2.6.1.52), encoded by SSU98_0665 or MetaCyc_GI2E_715_MONOMER.
- H(+) + NADH(2-) + 3-phospho-hydroxypyruvate ⇌ 3-phospho-D-glycerate + NAD(+) in the intracellular. 3-Phospho-D-glycerate:NAD+ 2-oxidoreductase (EC 1.1.1.95), encoded by SSU98_0667 or MetaCyc_GI2E_717_MONOMER.
- 3-phospho-D-glycerate ⇌ 2-phospho-D-glycerate in the intracellular. 2-Phospho-D-glycerate 2,3-phosphomutase (EC 5.4.2.1, 5.4.2.4), encoded by SSU98_0293 or SSU98_0512 or SSU98_1650 or MetaCyc_GI2E_325_MONOMER or MetaCyc_GI2E_1706_MONOMER.
- H2O + phosphoenolpyruvate ⇌ 2-phospho-D-glycerate in the intracellular. 2-phospho-D-glycerate hydro-lyase (phosphoenolpyruvate-forming) (EC 4.2.1.11), encoded by SSU98_1513 or MetaCyc_GI2E_1567_MONOMER.
- H(+) + 2-phospho-D-glycerate + ADP ⇌ D-glycerate + ATP in the intracellular. ATP:(R)-glycerate 2-phosphotransferase (EC 2.7.1.165, 2.7.1.31), encoded by MetaCyc_GI2E_1570_MONOMER.
- formate + NAD(+) ⇌ NADH(2-) + CO(2) in the intracellular. Formate:NAD+ oxidoreductase (EC 1.2.1.2), no gene assigned.
- H(+) + oxaloacetate + phosphate ⇌ CO(2) + H2O + phosphoenolpyruvate in the intracellular. phosphate:oxaloacetate carboxy-lyase (adding phosphate;phosphoenolpyruvate-forming) (EC 4.1.1.31), encoded by SSU98_0521.
- H(+) + CO(2) + reduced ferredoxin + acetyl-CoA(4-) ⇌ CoA + oxidized ferredoxin + pyruvate in the intracellular. pyruvate:ferredoxin 2-oxidoreductase (CoA-acetylating) (EC 1.2.7.-, 1.2.7.1), encoded by SSU98_0201 or SSU98_0713 or SSU98_1837 or SSU98_1838 or SSU98_1839 or SSU98_1840.
- H2O + pyruvate + ATP ⇌ 2 H(+) + AMP + phosphoenolpyruvate + phosphate in the intracellular. ATP:pyruvate,water phosphotransferase (EC 2.7.9.2), encoded by SSU98_0542 or SSU98_0543.
- H(+) + NADH(2-) + oxaloacetate ⇌ NAD(+) + (S)-malate in the intracellular. (S)-malate:NAD+ oxidoreductase (EC 1.1.1.299, 1.1.1.37, 1.1.1.38), encoded by MetaCyc_GI2E_1140_MONOMER.
- CoA + ATP + (S)-malate ⇌ (S)-malyl-CoA + ADP + phosphate in the intracellular. (S)-Malate:CoA ligase (ADP-forming) (EC 6.2.1.9), no gene assigned.
- acetyl-CoA(4-) + glyoxylate ⇌ (S)-malyl-CoA in the intracellular. (3S)-3-carboxy-3-hydroxypropanoyl-CoA glyoxylate-lyase (acetyl-CoA-forming) (EC 4.1.3.24), no gene assigned.
- H2O + O-phospho-L-serine ⇌ L-serine + phosphate in the intracellular. O-phospho-L-serine phosphohydrolase (EC 3.1.3.2, 3.1.3.26, 3.1.3.3, 3.1.3.8), encoded by SSU98_1518 or MetaCyc_GI2E_1573_MONOMER.
- (6R)-5,10-methylenetetrahydrofolate + H2O + glycine ⇌ L-serine + (6S)-5,6,7,8-tetrahydrofolate in the intracellular. 5,10-Methylenetetrahydrofolate:glycine hydroxymethyltransferase (EC 2.1.2.1), encoded by SSU98_0850 or MetaCyc_GI2E_825_MONOMER or MetaCyc_GI2E_826_MONOMER or MetaCyc_GI2E_903_MONOMER.
- H2O + glycine + 5,10-methylenetetrahydromethanopterin(3-) ⇌ L-serine + 5,6,7,8-tetrahydromethanopterin(3-) in the intracellular. 5,10-methylenetetrahydromethanopterin:glycine hydroxymethyltransferase (EC 2.1.2.-, 2.1.2.1), encoded by SSU98_0850.
- L-serine + glyoxylate ⇌ glycine + 3-hydroxypyruvate in the intracellular. L-Serine:glyoxylate aminotransferase (EC 2.6.1.45), encoded by SSU98_0850.
- CoA + acetyl phosphate(2-) ⇌ acetyl-CoA(4-) + phosphate in the intracellular. acetyl-CoA:phosphate acetyltransferase (EC 2.3.1.8), encoded by SSU98_1072 or MetaCyc_GI2E_1125_MONOMER.
- acetyl phosphate(2-) + ADP ⇌ acetate + ATP in the intracellular. ATP:acetate phosphotransferase (EC 2.7.2.1, 2.7.2.15), encoded by SSU98_0136 or SSU98_0137 or MetaCyc_GI2E_170_MONOMER or MetaCyc_GI2E_171_MONOMER.
- formaldehyde + glutathione ⇌ S-(hydroxymethyl)glutathione(1-) in the intracellular. S-(hydroxymethyl)glutathione synthase (EC 4.4.1.22), no gene assigned.

Genes: SSU98_0330, MetaCyc_GI2E_363_MONOMER, SSU98_1513, MetaCyc_GI2E_1567_MONOMER, SSU98_0293, SSU98_0512, SSU98_1650, MetaCyc_GI2E_325_MONOMER, MetaCyc_GI2E_1706_MONOMER, SSU98_0538, SSU98_0539, MetaCyc_GI2E_588_MONOMER, MetaCyc_GI2E_589_MONOMER, MetaCyc_GI2E_590_MONOMER, MetaCyc_GI2E_591_MONOMER, SSU98_0667, MetaCyc_GI2E_717_MONOMER, SSU98_0665, MetaCyc_GI2E_715_MONOMER, SSU98_1518, MetaCyc_GI2E_1573_MONOMER, SSU98_0850, MetaCyc_GI2E_825_MONOMER, MetaCyc_GI2E_826_MONOMER, MetaCyc_GI2E_903_MONOMER, SSU98_1072, MetaCyc_GI2E_1125_MONOMER, SSU98_0136, SSU98_0137, MetaCyc_GI2E_170_MONOMER, MetaCyc_GI2E_171_MONOMER, SSU98_1960, SSU98_1962, SSU98_1963, MetaCyc_GI2E_2018_MONOMER, MetaCyc_GI2E_2019_MONOMER, SSU98_0521, SSU98_0201, SSU98_0713, SSU98_1837, SSU98_1838, SSU98_1839, SSU98_1840, SSU98_0542, SSU98_0543, MetaCyc_GI2E_1570_MONOMER, MetaCyc_GI2E_1140_MONOMER